One subsystem of P2_D9 (Mvgnu/glyclact), a genome-scale metabolic model of an organism or community that the file does not name: 8 reactions and 2 genes.
The model file names no subsystems; reactions are grouped by the subsystem or pathway that their identifiers have in BiGG, VMH, KEGG or MetaCyc, so a group may be only a fragment of its pathway.

reaction | equation | compartment | EC | gene rule | PMID
Carboxymycobactin secretion  to periplasm | Carboxymycobactin T (R=8 carbon, final carbon is carboxyl group) [cytosol] + H+ [periplasm] => Carboxymycobactin T (R=8 carbon, final carbon is carboxyl group) [periplasm] + H+ [cytosol] | several | - | - | -
Carboxymycobactin secretion  to extracellular | Carboxymycobactin T (R=8 carbon, final carbon is carboxyl group) [periplasm] + H+ [periplasm] => Carboxymycobactin T (R=8 carbon, final carbon is carboxyl group) [extracellular space] + H+ [cytosol] | several | - | - | -
Ferric dicitrate chelation | 2 Citrate + Iron (Fe3+) <=> Fe(III)dicitrate | cytosol | - | none (spontaneous) | -
Ferric dicitrate reductase  fmn | 2 Fe(III)dicitrate + Reduced FMN => 4 Citrate + 2 Fe2+ + FMN C17H19N4O9P + 2 H+ | cytosol | - | EIOIGFPH_03322 | -
Ferrypioverdine  Pputida specific  Ton dependent transport | Ferrypyoverdine P putida KT2440 specific [extracellular space] + H+ [periplasm] => Ferrypyoverdine P putida KT2440 specific [periplasm] + H+ [cytosol] | several | - | - | -
Ferrypyoverdine  dissociation reduction  Pputida specific | 2 Ferrypyoverdine P putida KT2440 specific + Reduced pyrroloquinoline-quinone <=> 2 Fe2+ + 2 H+ + Pyrroloquinoline-quinone + 2 Pyoverdine P putida specific | periplasm | - | - | -
Pyoverdine export system | ATP [cytosol] + H2O [cytosol] + Pyoverdine P putida specific [periplasm] => ADP [cytosol] + H+ [cytosol] + Phosphate [cytosol] + Pyoverdine P putida specific [extracellular space] | several | - | EIOIGFPH_03798 | -
Ferripyoverdine complex formation  P putida KT2440 specific | Iron (Fe3+) + Pyoverdine P putida specific <=> Ferrypyoverdine P putida KT2440 specific | extracellular space | - | none (spontaneous) | -

Subsystem: Iron uptake and metabolism